# Cardiolipin Biosynthesis CL(10:0(3-OH)/10:0/10:0(3-OH)/10:0) (SMP0672974)

Organism: Escherichia coli O157:H7
Category: Metabolite Pathway / Metabolic
Propagated by homology from SMP0641342

## Summary
Phospholipids are membrane components in E. coli. The major phospholipids of E. coli are phosphatidylethanolamine, phosphatidylglycerol, and cardiolipin. All phospholipids contain sn-glycerol-3-phosphate esterified with fatty acids at the sn-1 and sn-2 positions. The reaction starts from a glycerone phosphate (dihydroxyacetone phosphate) produced in glycolysis. The glycerone phosphate is transformed into an sn-glycerol 3-phosphate (glycerol 3 phosphate) by NADPH-driven glycerol-3-phosphate dehydrogenase. sn-Glycerol 3-phosphate is transformed to a 1-acyl-sn-glycerol 3-phosphate (lysophosphatidic acid). This can be achieved by an sn-glycerol-3-phosphate acyltransferase that interacts either with a long-chain acyl-CoA or with an acyl-[acp]. The 1-acyl-sn-glycerol 3-phosphate is transformed into a 1,2-diacyl-sn-glycerol 3-phosphate (phosphatidic acid) through a 1-acylglycerol-3-phosphate O-acyltransferase. This compound is then converted into a CPD-diacylglycerol through a CTP phosphatidate cytididyltransferase. CPD-diacylglycerol can be transformed either into an L-1-phosphatidylserine or an L-1-phosphatidylglycerol-phosphate through a phosphatidylserine synthase or a phosphatidylglycerophosphate synthase, respectively. The L-1-phosphatidylserine transforms into L-1-phosphatidylethanolamine through a phosphatidylserine decarboxylase. On the other hand, L-1-phosphatidylglycerol-phosphate gets transformed into an L-1-phosphatidyl-glycerol through a phosphatidylglycerophosphatase. These 2 products combine to produce a cardiolipin and an ethanolamine. The L-1 phosphatidyl-glycerol can also interact with cardiolipin synthase resulting in a glycerol and a cardiolipin.

## References
PMID 8041620, PMID 9278503, PMID 16738553, PMID 10074094, PMID 6251087, PMID 6997313, PMID 1557036, PMID 2995358, PMID 2002065, PMID 9205837, PMID 3042771, PMID 7610040, PMID 2846511, PMID 8940025, PMID 9097039, PMID 2846510, PMID 8905232